Path2Models BMID000000140681: Valine, leucine and isoleucine biosynthesis
Organism: Bacillus cereus (strain 03BB102)
24 reactions and 32 genes.
The model assigns no subsystems; reactions are grouped by the KEGG pathway of their KEGG reaction, so a group may be only a fragment of its pathway. Arrows are two-way because the pipeline did not curate directions.

1. R03898, EC 4.2.1.35
   H2O + citraconate(2-) <-> D-erythro-3-methylmalate(2-)  (intracellular)
   Genes: BCA_1457 or BCA_1458

2. (2R,3S)-3-methylmalate:NAD+ oxidoreductase, EC 1.1.1.85, 1.1.1.n5
   NADH(2-) + CO(2) + 2-oxobutanoate <-> D-erythro-3-methylmalate(2-) + NAD(+)  (intracellular)
   Genes: BCA_1456

3. L-leucine:NAD+ oxidoreductase (deaminating), EC 1.4.1.9
   H(+) + NADH(2-) + NH4(+) + 4-methyl-2-oxopentanoate <-> L-leucine zwitterion + H2O + NAD(+)  (intracellular)
   Genes: BCA_4274 or BCA_1451 or BCA_1855 or MetaCyc_GH22_4210_MONOMER

4. L-Leucine:2-oxoglutarate aminotransferase, EC 2.6.1.42, 2.6.1.6, 2.6.1.67
   4-methyl-2-oxopentanoate + L-glutamate <-> L-leucine zwitterion + 2-oxoglutarate  (intracellular)
   Genes: BCA_1451 or BCA_1855 or BCA_4274 or MetaCyc_GH22_1417_MONOMER or MetaCyc_GH22_1813_MONOMER

5. L-Valine:2-oxoglutarate aminotransferase, EC 2.6.1.42, 2.6.1.6
   3-methyl-2-oxobutanoate + L-glutamate <-> L-valine zwitterion + 2-oxoglutarate  (intracellular)
   Genes: BCA_1451 or BCA_1855 or BCA_4274 or MetaCyc_GH22_1417_MONOMER or MetaCyc_GH22_1813_MONOMER

6. L-Isoleucine:2-oxoglutarate aminotransferase, EC 2.6.1.42, 2.6.1.67
   2-oxoglutarate + L-isoleucine zwitterion <-> (S)-3-methyl-2-oxovalerate + L-glutamate  (intracellular)
   Genes: BCA_1451 or BCA_1855 or BCA_4274 or MetaCyc_GH22_1417_MONOMER or MetaCyc_GH22_1813_MONOMER

7. (R)-2,3-Dihydroxy-3-methylpentanoate hydro-lyase, EC 4.2.1.9
   H2O + (S)-3-methyl-2-oxovalerate <-> (2R,3R)-2,3-dihydroxy-3-methylpentanoate  (intracellular)
   Genes: BCA_1859 or MetaCyc_GH22_1817_MONOMER

8. (R)-2,3-Dihydroxy-3-methylpentanoate:NADP+ oxidoreductase (isomerizing), EC 1.1.1.86
   H(+) + (R)-3-hydroxy-3-methyl-2-oxopentanoate + NADPH <-> (2R,3R)-2,3-dihydroxy-3-methylpentanoate + NADP(+)  (intracellular)
   Genes: BCA_1454 or BCA_1858

9. (R)-2,3-Dihydroxy-3-methylbutanoate:NADP+ oxidoreductase (isomerizing), EC 1.1.1.86
   H(+) + 3-hydroxy-3-methyl-2-oxobutanoate + NADPH <-> NADP(+) + 2,3-dihydroxy-3-methylbutanoate  (intracellular)
   Genes: BCA_1454 or BCA_1858

10. 2,3-Dihydroxy-3-methylbutanoate hydro-lyase, EC 4.2.1.9
   2,3-dihydroxy-3-methylbutanoate <-> H2O + 3-methyl-2-oxobutanoate  (intracellular)
   Genes: BCA_1859 or MetaCyc_GH22_1817_MONOMER

11. acetyl-CoA:3-methyl-2-oxobutanoate C-acetyltransferase (thioester-hydrolysing, carboxymethyl-forming), EC 2.3.3.13, 4.1.3.12
   H2O + acetyl-CoA(4-) + 3-methyl-2-oxobutanoate <-> H(+) + CoA + (2S)-2-isopropylmalate(2-)  (intracellular)
   Genes: BCA_1455 or MetaCyc_GH22_1421_MONOMER

12. 2-Isopropylmalate hydro-lyase, EC 4.2.1.33
   (2S)-2-isopropylmalate(2-) <-> 2-isopropylmaleate(2-) + H2O  (intracellular)
   Genes: BCA_1457 or BCA_1458 or MetaCyc_GH22_1423_MONOMER or MetaCyc_GH22_1424_MONOMER

13. 3-Isopropylmalate hydro-lyase, EC 4.2.1.33
   (2R,3S)-3-isopropylmalate(2-) <-> 2-isopropylmaleate(2-) + H2O  (intracellular)
   Genes: BCA_1457 or BCA_1458 or MetaCyc_GH22_1423_MONOMER or MetaCyc_GH22_1424_MONOMER

14. L-Valine:NAD+ oxidoreductase(deaminating), EC 1.4.1.23, 1.4.1.9
   H(+) + NADH(2-) + NH4(+) + 3-methyl-2-oxobutanoate <-> L-valine zwitterion + H2O + NAD(+)  (intracellular)
   Genes: BCA_4274 or BCA_1451 or BCA_1855

15. 3-Isopropylmalate:NAD+ oxidoreductase, EC 1.1.1.85
   H(+) + NADH(2-) + (2S)-2-isopropyl-3-oxosuccinate(2-) <-> NAD(+) + (2R,3S)-3-isopropylmalate(2-)  (intracellular)
   Genes: BCA_1456 or MetaCyc_GH22_1422_MONOMER

16. L-Isoleucine:NAD+ oxidoreductase(deaminating), EC 1.4.1.9
   H2O + L-isoleucine zwitterion + NAD(+) <-> H(+) + NADH(2-) + NH4(+) + (S)-3-methyl-2-oxovalerate  (intracellular)
   Genes: BCA_4274 or BCA_1451 or BCA_1855

17. L-threonine ammonia-lyase (2-oxobutanoate-forming), EC 4.3.1.19
   NH4(+) + 2-oxobutanoate <-> L-threonine zwitterion  (intracellular)
   Genes: BCA_1860 or BCA_2532 or MetaCyc_GH22_1818_MONOMER or MetaCyc_GH22_2488_MONOMER

18. L-Valine:pyruvate aminotransferase, EC 2.6.1.66
   3-methyl-2-oxobutanoate + L-alanine zwitterion <-> L-valine zwitterion + pyruvate  (intracellular)
   Genes: BCA_1451 or BCA_1855 or BCA_4274

19. pyruvate:2-oxobutanoate acetaldehydetransferase (decarboxylating), EC 2.2.1.6, 4.1.3.18
   H(+) + 2-oxobutanoate + pyruvate <-> (S)-2-hydroxy-2-ethyl-3-oxobutanoate + CO(2)  (intracellular)
   Genes: BCA_0923 or BCA_1452 or BCA_1453 or BCA_1856 or BCA_1857 or MetaCyc_GH22_1815_MONOMER or MetaCyc_GH22_891_MONOMER or MetaCyc_GH22_1418_MONOMER or MetaCyc_GH22_1419_MONOMER or MetaCyc_GH22_1814_MONOMER

20. (S)-2-Aceto-2-hydroxybutanoate:NADP+ oxidoreductase (isomerizing), EC 1.1.1.86, 5.4.99.3
   (S)-2-hydroxy-2-ethyl-3-oxobutanoate <-> (R)-3-hydroxy-3-methyl-2-oxopentanoate  (intracellular)
   Genes: BCA_1454 or BCA_1858

21. pyruvate:pyruvate acetaldehydetransferase (decarboxylating), EC 2.2.1.6, 4.1.3.18
   H(+) + 2 pyruvate <-> CO(2) + 2-acetyllactate  (intracellular)
   Genes: BCA_0923 or BCA_1452 or BCA_1453 or BCA_1856 or BCA_1857 or MetaCyc_GH22_1815_MONOMER or MetaCyc_GH22_891_MONOMER or MetaCyc_GH22_1418_MONOMER or MetaCyc_GH22_1419_MONOMER or MetaCyc_GH22_1814_MONOMER

22. 2-Acetolactate methylmutase, EC 1.1.1.86, 5.4.99.3
   3-hydroxy-3-methyl-2-oxobutanoate <-> 2-acetyllactate  (intracellular)
   Genes: BCA_1454 or BCA_1858

23. R01652, EC 1.1.1.85
   H(+) + (2S)-2-isopropyl-3-oxosuccinate(2-) <-> CO(2) + 4-methyl-2-oxopentanoate  (intracellular)
   Genes: BCA_1456

24. (R)-2-Methylmalate hydro-lyase, EC 4.2.1.35
   H2O + citraconate(2-) <-> D-citramalate(2-)  (intracellular)
   Genes: BCA_1457 or BCA_1458